Staphylococcus aureus subsp. aureus NCTC 8325 SEED model (ModelSEED/ProjectNotebooks), a genome-scale metabolic model of Staphylococcus aureus subsp. aureus NCTC 8325: subsystems with one or two reactions

- L-Threonine ⇌ Glycine + Acetaldehyde in the cytosol. L-Threonine acetaldehyde-lyase (EC 4.1.2.5), encoded by peg.1249.
- Acetyl-CoA + Glycine ⇌ CoA + L-2-Amino-acetoacetate in the cytosol. Succinyl-CoA:glycine C-succinyl-transferase(decarboxylating) (EC 2.3.1.29), encoded by peg.518.
Subsystem: Threonine degradation

- NAD + (S)-3-Hydroxybutyryl-CoA ⇌ NADH + H+ + Acetoacetyl-CoA in the cytosol. (S)-3-Hydroxybutanoyl-CoA:NAD+ oxidoreductase (EC 1.1.1.35), encoded by (peg.206) or (peg.2478).
Subsystem: Acetyl-CoA fermentation to Butyrate

- H2O + UDP-N-acetylglucosamine ⇌ UDP + N-Acetyl-D-mannosamine in the cytosol. UDP-N-acetyl-D-glucosamine 2-epimerase (EC 5.1.3.14), encoded by (peg.134) or (peg.2220).
- ATP + N-Acetyl-D-mannosamine ⇌ ADP + N-Acetylmannosamine 6-phosphate in the cytosol. ATP:N-acyl-D-mannosamine 6-phosphotransferase (EC 2.7.1.60), encoded by peg.300.
Subsystem: CMP-N-acetylneuraminate Biosynthesis

- NAD + BDOH ⇌ NADH + H+ + ACTN in the cytosol. (R,R)-Butane-2,3-diol:NAD+ oxidoreductase (EC 1.1.1.4), encoded by peg.31.
- NAD + ACTN ⇌ NADH + H+ + DTYL in the cytosol. Acetoin:NAD+ oxidoreductase (EC 1.1.1.5), encoded by peg.31.
Subsystem: Acetoin, butanediol metabolism

- Phosphoenolpyruvate + Glycerone ⇌ Pyruvate + Glycerone-phosphate in the cytosol. Phosphoenolpyruvate:glycerone phosphotransferase (EC 2.7.1.121), encoded by peg.629 and peg.630 and peg.631.
Subsystem: Dihydroxyacetone kinases

- Acetyl-CoA + Maltose → CoA + Acetyl-maltose in the cytosol. Acetyl-CoA:maltose O-acetyltransferase (EC 2.3.1.79), encoded by peg.2718.
- H2O + Maltose ⇌ 2 D-Glucose in the cytosol. alpha-D-Glucoside glucohydrolase (EC 3.2.1.20), encoded by peg.1508.
Subsystem: Maltose and Maltodextrin Utilization

- ATP + meso-2,6-Diaminopimelate + UDP-N-acetylmuramoyl-L-alanyl-D-glutamate → ADP + Phosphate + H+ + UDP-N-acetylmuramoyl-L-alanyl-D-gamma-glutamyl-meso-2-6-diaminopimelate in the cytosol. UDP-N-acetylmuramoyl-L-alanyl-D-glutamate:meso-2,6- (EC 6.3.2.13), encoded by peg.916.
Subsystem: Methicillin resistance in Staphylococci

- H2O + Inositol 3-phosphate → Phosphate + H+ + L-Inositol in the cytosol. 1D-myo-Inositol 3-phosphate phosphahydrolase (EC 3.1.3.25), encoded by peg.1012.
- H2O + Inositol 4-phosphate → Phosphate + H+ + L-Inositol in the cytosol. myo-Inositol 4-phosphate phosphahydrolase (EC 3.1.3.25), encoded by peg.1012.
Subsystem: Inositol catabolism

- NAD + D-mannitol-1-phosphate ⇌ NADH + H+ + D-fructose-6-phosphate in the cytosol. D-Mannitol-1-phosphate:NAD+ 5-oxidoreductase (EC 1.1.1.17), encoded by peg.2271.
Subsystem: Mannitol Utilization

- H2O + NAD + D-Erythrose4-phosphate ⇌ NADH + 2 H+ + 4-Phosphoerythronate in the cytosol. D-erythrose 4-phosphate:NAD+ oxidoreductase (EC 1.2.1.72), encoded by peg.764.
- L-Glutamine + Glyceraldehyde3-phosphate + D-Ribulose5-phosphate → 3 H2O + Phosphate + Pyridoxal phosphate + L-Glutamate + 2 H+ in the cytosol. rxn05144, encoded by peg.486 and peg.487.
Subsystem: Pyridoxin (Vitamin B6) Biosynthesis

- L-Lysine + H+ → CO2 + Cadaverine in the cytosol. L-Lysine carboxy-lyase (EC 4.1.1.18), encoded by peg.445.
Subsystem: Lysine degradation

- NAD + Galactitol 1-phosphate ⇌ NADH + H+ + D-Tagatose 6-phosphate in the cytosol. Galactitol-1-phosphate:NAD oxidoreductase (EC 1.1.1.251), encoded by peg.226.
- ATP + D-Tagatose 6-phosphate ⇌ ADP + D-Tagatose 1,6-biphosphate in the cytosol. ATP:D-tagatose-6-phosphate 1-phosphotransferase (EC 2.7.1.11), encoded by (peg.1641) or (peg.2312) or (peg.680).
Subsystem: D-Tagatose and Galactitol Utilization

- L-Arginine + H+ → CO2 + Agmatine in the cytosol. L-Arginine carboxy-lyase (EC 4.1.1.19), encoded by peg.445.
- H2O + 5-Methylthioadenosine ⇌ Adenine + 5-Methylthio-D-ribose in the cytosol. Methylthioadenosine methylthioribohydrolase (EC 3.2.2.9), encoded by peg.1717.
Subsystem: Polyamine Metabolism

- NAD + L-Proline ⇌ NADH + H+ + 1-Pyrroline-5-carboxylate in the cytosol. L-Proline:NAD+ 5-oxidoreductase (EC 1.5.1.2), encoded by peg.1504.
- NADP + L-Proline ⇌ NADPH + H+ + 1-Pyrroline-5-carboxylate in the cytosol. L-Proline:NADP+ 5-oxidoreductase (EC 1.5.1.2), encoded by peg.1504.
Subsystem: Proline Synthesis

- ATP + D-fructose-1-phosphate ⇌ ADP + D-fructose-1,6-bisphosphate in the cytosol. ATP:D-fructose-1-phosphate 6-phosphotransferase (EC 2.7.1.56), encoded by (peg.2312) or (peg.680).
Subsystem: Fructose utilization

- ATP + CoA + Acetate + H+ ⇌ PPi + AMP + Acetyl-CoA in the cytosol. Acetate:CoA ligase (AMP-forming) (EC 6.2.1.1), encoded by peg.1680.
Subsystem: Protein Acetylation and Deacetylation in Bacteria

- CTP + Glycerol-3-phosphate ⇌ PPi + CDPglycerol in the cytosol. CTP:sn-glycerol-3-phosphate cytidylyltransferase (EC 2.7.7.39), encoded by peg.620.
- H2O + Bactoprenyl diphosphate → Phosphate + H+ + Undecaprenylphosphate in the cytosol. Undecaprenyl-diphosphate phosphohydrolase (EC 3.6.1.27), encoded by peg.466.
Subsystem: Teichoic and lipoteichoic acids biosynthesis

- NADH + H+ + Dihydrobiopterin ⇌ NAD + Tetrahydrobiopterin in the cytosol. NADH:6,7-dihydropteridine oxidoreductase (EC 1.5.1.34), encoded by peg.2680.
- NADPH + H+ + Dihydrobiopterin ⇌ NADP + Tetrahydrobiopterin in the cytosol. NADPH:6,7-dihydropteridine oxidoreductase (EC 1.5.1.34), encoded by peg.2680.
Subsystem: Pterin biosynthesis

- H2O + Inositol 1-phosphate → Phosphate + H+ + L-Inositol in the cytosol. myo-Inositol 1-phosphate phosphahydrolase (EC 3.1.3.25), encoded by peg.1012.
Subsystem: Di-Inositol-Phosphate biosynthesis

- PPi + Propinol adenylate → ATP + H+ + Propionate in the cytosol. Propanoate:CoA ligase (AMP-forming) (EC 6.2.1.1), encoded by peg.1680.
- CoA + Propinol adenylate → AMP + Propionyl-CoA in the cytosol. Propinol adenylate:CoA ligase (AMP-forming) (EC 6.2.1.1), encoded by peg.1680.
Subsystem: Methylcitrate cycle

- H2O + Arbutin-6P ⇌ Quinol + beta-D-Glucose 6-phosphate in the cytosol. Arbutin 6-phosphate glucohydrolase (EC 3.2.1.86), encoded by peg.245.
- H2O + Salicin-6P ⇌ beta-D-Glucose 6-phosphate + Saligenin in the cytosol. Salicin 6-phosphate glucohydrolase (EC 3.2.1.86), encoded by peg.245.
Subsystem: Beta-Glucoside Metabolism

- Glycine + H+ + Lipoylprotein → CO2 + S-Aminomethyldihydrolipoylprotein in the cytosol. glycine:lipoylprotein oxidoreductase (decarboxylating and (EC 1.4.4.2), encoded by peg.1581 and peg.1582.
- Tetrahydrofolate + S-Aminomethyldihydrolipoylprotein → NH3 + 5-10-Methylenetetrahydrofolate + Dihydrolipolprotein in the cytosol. S-aminomethyldihydrolipoylprotein:(6S)-tetrahydrofolate (EC 2.1.2.10), encoded by (peg.1583 and peg.309) or (peg.1583 and peg.803).
Subsystem: Glycine cleavage system

- 2 O2- → O2 + H2O2 in the cytosol. Superoxide:superoxide oxidoreductase (EC 1.15.1.1), encoded by (peg.108) or (peg.1601).
- 2 H2O2 → 2 H2O + O2 in the cytosol. hydrogen-peroxide:hydrogen-peroxide oxidoreductase (EC 1.11.1.6), encoded by peg.1268.
Subsystem: Protection from Reactive Oxygen Species

- H2O + NAD + L-Lactaldehyde ⇌ NADH + 2 H+ + L-Lactate in the cytosol. (S)-lactaldehyde:NAD+ oxidoreductase (EC 1.2.1.22), encoded by peg.145.
- H2O + (R)-S-Lactoylglutathione → GSH + H+ + D-Lactate in the cytosol. S-(2-Hydroxyacyl)glutathione hydrolase (EC 3.1.2.6), encoded by peg.1592.
Subsystem: Methylglyoxal Metabolism

- H2O + N-Acetyl-D-glucosamine 6-phosphate ⇌ Acetate + D-Glucosamine phosphate in the cytosol. N-Acetyl-D-glucosamine-6-phosphate amidohydrolase (EC 3.5.1.25), encoded by peg.683.
Subsystem: Chitin and N-acetylglucosamine utilization

- CoA + 2-Oxobutyrate ⇌ Formate + Propionyl-CoA in the cytosol. Acetyl-CoA:formate C-acetyltransferase (EC 2.3.1.54), encoded by peg.197.
- ATP + H+ + Propionate ⇌ ADP + Propionyl phosphate in the cytosol. ATP:acetate phosphotransferase (EC 2.7.2.1), encoded by peg.1654.
Subsystem: Threonine anaerobic catabolism gene cluster

- ATP + D-fructose-6-phosphate ⇌ ADP + D-fructose-1,6-bisphosphate in the cytosol. ATP:D-fructose-6-phosphate 1-phosphotransferase (EC 2.7.1.11), encoded by peg.1641.
Subsystem: Hexitol degradation

- Sedoheptulose 1,7-bisphosphate ⇌ Glycerone-phosphate + D-Erythrose4-phosphate in the cytosol. Sedoheptulose 1,7-bisphosphate D-glyceraldehyde-3-phosphate-lyase (EC 4.1.2.13), encoded by (peg.2234) or (peg.2771).
Subsystem: Calvin-Benson cycle

- H+ + ALCTT → CO2 + ACTN in the cytosol. 2-Acetolactate carboxy-lyase (EC 4.1.1.5), encoded by (peg.2327) or (peg.2765).
Subsystem: Murein hydrolase regulation and cell death

- ATP + L-Glutamate + H+ + tRNA-Glu → PPi + AMP + L-Glutamyl-tRNA-Glu in the cytosol. L-Glutamate:tRNA(Glu) ligase (AMP-forming) (EC 6.1.1.17), encoded by peg.514.
Subsystem: Glu-tRNA(Gln) transamidation

- H2O + NADP + Betaine aldehyde ⇌ NADPH + 2 H+ + BET in the cytosol. p-Cumic alcohol:NADP+ oxidoreductase (EC 1.2.1.8), encoded by peg.2778.
- H2O + NAD + Betaine aldehyde ⇌ NADH + 2 H+ + BET in the cytosol. p-cumic alcohol:NAD+ oxidoreductase (EC 1.2.1.8), encoded by peg.2778.
Subsystem: Choline and Betaine Uptake and Betaine Biosynthesis

- Chorismate → Prephenate in the cytosol. Chorismate pyruvatemutase (EC 5.4.99.5), encoded by peg.1685.
- NAD + Prephenate → NADH + CO2 + p-hydroxyphenylpyruvate in the cytosol. Prephenate:NAD+ oxidoreductase(decarboxylating) (EC 1.3.1.12), encoded by peg.891.
Subsystem: Chorismate Synthesis

- L-Alanine ⇌ D-Alanine in the cytosol. L-Alanine racemase (EC 5.1.1.1), encoded by peg.2176.
- 2-Oxoglutarate + L-Valine ⇌ L-Glutamate + 3-Methyl-2-oxobutanoate in the cytosol. L-Valine:2-oxoglutarate aminotransferase (EC 2.6.1.6), encoded by peg.521.
Subsystem: Alanine biosynthesis

- ATP + D-Ribose ⇌ ADP + ribose-5-phosphate in the cytosol. ATP:D-ribose 5-phosphotransferase (EC 2.7.1.15), encoded by peg.248.
- ribose-5-phosphate ⇌ D-Ribulose5-phosphate in the cytosol. D-Ribose-5-phosphate ketol-isomerase (EC 5.3.1.6), encoded by peg.2465.
Subsystem: D-ribose utilization

- Isopentenyldiphosphate + DMAPP → PPi + Geranyldiphosphate in the cytosol. Dimethylallyl-diphosphate:isopentenyl-diphosphate (EC 2.5.1.1), encoded by peg.1524.
- Isopentenyldiphosphate + Geranyldiphosphate → PPi + Farnesyldiphosphate in the cytosol. Geranyl-diphosphate:isopentenyl-diphosphate geranyltrans-transferase (EC 2.5.1.1), encoded by peg.1524.
Subsystem: Isoprenoid Biosynthesis

- NAD + D-Lactate ⇌ NADH + Pyruvate + H+ in the cytosol. (R)-Lactate:NAD+ oxidoreductase (EC 1.1.1.28), encoded by peg.2681.
- NAD + L-Lactate ⇌ NADH + Pyruvate + H+ in the cytosol. (S)-Lactate:NAD+ oxidoreductase (EC 1.1.1.27), encoded by (peg.217) or (peg.2766).
Subsystem: Fermentations: Lactate

- D-mannose-6-phosphate ⇌ D-fructose-6-phosphate in the cytosol. D-Mannose-6-phosphate ketol-isomerase (EC 5.3.1.8), encoded by peg.2819.
- D-mannose-6-phosphate ⇌ D-Mannose1-phosphate in the cytosol. D-Mannose 6-phosphate 1,6-phosphomutase (EC 5.4.2.8), encoded by peg.2644.
Subsystem: Mannose Metabolism

- 3 NADPH + 4 H+ + Sulfite → 3 H2O + 3 NADP + H2S in the cytosol. hydrogen-sulfide:NADP+ oxidoreductase (EC 1.8.1.2), encoded by peg.2790.
Subsystem: Inorganic Sulfur Assimilation

- UDP-glucose ⇌ UDP-galactose in the cytosol. UDPglucose 4-epimerase (EC 5.1.3.2), encoded by peg.33.
Subsystem: N-linked Glycosylation in Bacteria

- H+ + Prephenate → H2O + CO2 + Phenylpyruvate in the cytosol. Prephenate hydro-lyase (decarboxylating) (EC 4.2.1.51), encoded by peg.2017.
Subsystem: Phenylalanine synthesis

- ATP + GLCN ⇌ ADP + 6-Phospho-D-gluconate in the cytosol. ATP:D-Gluconate 6-phosphotransferase (EC 2.7.1.12), encoded by peg.2658.
Subsystem: D-gluconate and ketogluconates metabolism

- ATP + 5-Formyltetrahydrofolate → ADP + Phosphate + 5-10-Methenyltetrahydrofolate in the cytosol. 5-Formyltetrahydrofolate cyclo-ligase (ADP-forming) (EC 6.3.3.2), encoded by peg.1598.
Subsystem: One-carbon metabolism by tetrahydropterines

- S-Adenosyl-L-methionine + 2-Octaprenyl-6-methoxy-1,4-benzoquinone → S-Adenosyl-homocysteine + H+ + 2-Octaprenyl-3-methyl-6-methoxy-1,4-benzoquinone in the cytosol. rxn03397 (EC 2.1.1.-), encoded by (peg.1397) or (peg.246).
Subsystem: Ubiquinone Biosynthesis

- H2O + Trehalose 6-phosphate ⇌ D-Glucose + D-glucose-6-phosphate in the cytosol. alpha,alpha-Trehalose-6-phosphate phosphoglucohydrolase (EC 3.2.1.93), encoded by peg.437.
Subsystem: Trehalose Uptake and Utilization

- H2O + 5-10-Methenyltetrahydrofolate ⇌ H+ + 10-Formyltetrahydrofolate in the cytosol. 5,10-Methenyltetrahydrofolate 5-hydrolase(decyclizing) (EC 3.5.4.9), encoded by (peg.1679) or (peg.966).
Subsystem: Serine-glyoxylate cycle

- Phosphate + H+ + Propionyl-CoA ⇌ CoA + Propionyl phosphate in the cytosol. acetyl-CoA:phosphate acetyltransferase (EC 2.3.1.8), encoded by peg.555.
Subsystem: Propanediol utilization

- Uracil + ribose-5-phosphate ⇌ H2O + Pseudouridine 5'-phosphate in the cytosol. Uracil hydro-lyase (adding D-ribose 5-phosphate) (EC 4.2.1.70), encoded by (peg.1115 and peg.1494) or (peg.1115 and peg.1765) or (peg.1193 and peg.2340).
Subsystem: tRNA processing

- FAD + Succinate ⇌ Fumarate + FADH2 in the cytosol. Succinate:(acceptor) oxidoreductase (EC 1.3.99.1), encoded by peg.1056 and peg.1057 and peg.1058.
Subsystem: Succinate dehydrogenase

- NAD + Precorrin 2 ⇌ NADH + H+ + Sirohydrochlorin in the cytosol. S-Adenosyl-L-methionine:uroporphyrin-III C-methyltransferase (EC 1.3.1.76), encoded by (peg.2536) or (peg.2789).
Subsystem: Coenzyme B12 biosynthesis

- H2O + 2 H+ + Urea → CO2 + 2 NH3 in the cytosol. Urea amidohydrolase (EC 3.5.1.5), encoded by peg.2412 and peg.2413 and peg.2414.
Subsystem: Urea decomposition